Organism: Bos taurus
Category: Metabolic

Summary
A triglyceride (TG, triacylglycerol, TAG, or triacylglyceride) is an ester derived from glycerol and three fatty acids. Triglycerides are the main constituents of body fat in humans and other animals, as well as vegetable fat. They are also present in the blood to enable the bidirectional transference of adipose fat and blood glucose from the liver, and are a major component of human skin oils (Wikipedia). De novo biosynthesis of triglycerides is also known as the phosphatidic acid pathway, and it is mainly associated with the liver and adipose tissue. All membrane-localized enzymes are coloured dark green in the image. First, dihydroxyacetone phosphate (or glycerone phosphate) from glycolysis is used by the cytosolic enzyme glycerol-3-phosphate dehydrogenase [NAD(+)] to synthesize sn-glycerol 3-phosphate. Second, the mitochondrial outer membrane enzyme glycerol-3-phosphate acyltransferase esterifies an acyl-group to the sn-1 position of sn-glycerol 3-phosphate to form 1-acyl-sn-glycerol 3-phosphate (lysophosphatidic acid or LPA). The next three steps are localized to the endoplasmic reticulum membrane. The enzyme 1-acyl-sn-glycerol-3-phosphate acyltransferase converts LPA into phosphatidic acid (1,2-diacyl-sn-glycerol 3-phosphate) by esterifying an acyl-group to the sn-2 position of the glycerol backbone. Next, magnesium-dependent phosphatidate phosphatase catalyzes the conversion of phosphatidic acid into diacylglycerol. Last, the enzyme diacylglycerol O-acyltransferase synthesizes triacylglycerol from diacylglycerol and a fatty acyl-CoA.

Reactions
1. NADH + Dihydroxyacetone phosphate + Hydrogen Ion => NAD + Glycerol 3-phosphate; catalyst: Glycerol-3-phosphate dehydrogenase [NAD(+)], cytoplasmic (GPD1)
2. Glycerol 3-phosphate + cis-Vaccenoyl-CoA => Coenzyme A + LPA(18:1(11Z)/0:0); catalyst: Dihydroxyacetone phosphate acyltransferase (GNPAT)
3. Transport: LPA(18:1(11Z)/0:0) [Mitochondrial Outer Membrane] => LPA(18:1(11Z)/0:0) [Endoplasmic Reticulum Membrane]
4. Dihomo-gamma-Linolenoyl-CoA + LPA(18:1(11Z)/0:0) => Coenzyme A + PA(18:1(11Z)/20:3(8Z,11Z,14Z)); catalyst: 1-acyl-sn-glycerol-3-phosphate acyltransferase alpha (AGPAT1)
5. Water + PA(18:1(11Z)/20:3(8Z,11Z,14Z)) => DG(18:1(11Z)/20:3(8Z,11Z,14Z)/0:0) + Phosphate; catalyst: Lipin 1 (LPIN1)
6. Docosahexaenoyl-CoA + DG(18:1(11Z)/20:3(8Z,11Z,14Z)/0:0) => Coenzyme A + TG(18:1(11Z)/20:3(8Z,11Z,14Z)/22:6(4Z,7Z,10Z,13Z,16Z,19Z)); catalyst: Diacylglycerol O-acyltransferase 1 (DGAT1)

Linked pathways
Glycolysis via Dihydroxyacetone phosphate

Proteins
Glycerol-3-phosphate dehydrogenase [NAD(+)], cytoplasmic (GPD1, Q5EA88); Dihydroxyacetone phosphate acyltransferase (GNPAT, A4IF87); Lipin 1 (LPIN1, E1BPE8); Diacylglycerol O-acyltransferase 1 (DGAT1, Q8MK44); 1-acyl-sn-glycerol-3-phosphate acyltransferase alpha (AGPAT1, Q95JH2)

Metabolites
Coenzyme A; DG(18:1(11Z)/20:3(8Z,11Z,14Z)/0:0); Dihomo-gamma-Linolenoyl-CoA; Dihydroxyacetone phosphate; Docosahexaenoyl-CoA; Glycerol 3-phosphate; Hydrogen Ion; LPA(18:1(11Z)/0:0); NAD; NADH; PA(18:1(11Z)/20:3(8Z,11Z,14Z)); Phosphate; TG(18:1(11Z)/20:3(8Z,11Z,14Z)/22:6(4Z,7Z,10Z,13Z,16Z,19Z)); Water; cis-Vaccenoyl-CoA

Pathway: De Novo Triacylglycerol Biosynthesis TG(18:1(11Z)/20:3(8Z,11Z,14Z)/22:6(4Z,7Z,10Z,13Z,16Z,19Z)) (SMP0075045, PW076061)